Cardiolipin Biosynthesis CL(15:0/20:0/23:0/24:0) (SMP0300184)

Organism: Mus musculus
Category: Metabolite Pathway / Metabolic

Description
Cardiolipin (CL) is an important component of the inner mitochondrial membrane where it constitutes about 20% of the total lipid composition. It is essential for the optimal function of numerous enzymes that are involved in mitochondrial energy metabolism (Wikipedia). Cardiolipin biosynthesis occurs mainly in the mitochondria, but there also exists an alternative synthesis route for CDP-diacylglycerol that takes place in the endoplasmic reticulum. This second route may supplement this pathway. All membrane-localized enzymes are coloured dark green in the image. First, dihydroxyacetone phosphate (or glycerone phosphate) from glycolysis is used by the cytosolic enzyme glycerol-3-phosphate dehydrogenase [NAD(+)] to synthesize sn-glycerol 3-phosphate. Second, the mitochondrial outer membrane enzyme glycerol-3-phosphate acyltransferase esterifies an acyl-group to the sn-1 position of sn-glycerol 3-phosphate to form 1-acyl-sn-glycerol 3-phosphate (lysophosphatidic acid or LPA). Third, the enzyme 1-acyl-sn-glycerol-3-phosphate acyltransferase converts LPA into phosphatidic acid (PA or 1,2-diacyl-sn-glycerol 3-phosphate) by esterifying an acyl-group to the sn-2 position of the glycerol backbone. PA is then transferred to the inner mitochondrial membrane to continue cardiolipin synthesis. Fourth, magnesium-dependent phosphatidate cytidylyltransferase catalyzes the conversion of PA into CDP-diacylglycerol. Fifth, CDP-diacylglycerol--glycerol-3-phosphate 3-phosphatidyltransferase synthesizes phosphatidylglycerophosphate (PGP). Sixth, phosphatidylglycerophosphatase and protein-tyrosine phosphatase dephosphorylates PGP to form phosphatidylglycerol (PG). Last, cardiolipin synthase catalyzes the synthesis of cardiolipin by transferring a phosphatidyl group from a second CDP-diacylglycerol to PG. It requires a divalent metal cation cofactor.

Reactions among these elements
1. Dihydroxyacetone phosphate + NADH => Glycerol 3-phosphate + NAD; enzyme: Glycerol-3-phosphate dehydrogenase [NAD(+)], cytoplasmic (Gpd1)
2. CDP-DG(15:0/15:0) + Glycerol 3-phosphate => PGP(15:0/15:0) + Cytidine monophosphate; enzyme: CDP-diacylglycerol--glycerol-3-phosphate 3-phosphatidyltransferase, mitochondrial

Proteins
Glycerol-3-phosphate dehydrogenase [NAD(+)], cytoplasmic (Gpd1, P13707); Glycerol-3-phosphate dehydrogenase [NAD(+)], cytoplasmic (Gpd1, Q5DTS5); 1-Acyl-sn-glycerol-3-phosphate acyltransferase epsilon (Agpat5, Q9D1E8); 1-acyl-sn-glycerol-3-phosphate acyltransferase epsilon (Agpat5, Q8CGN6); Phosphatidate cytidylyltransferase 2 (Cds2, Q99L43); Phosphatidate cytidylyltransferase 2 (Cds2, Q6NSU1); CDP-diacylglycerol--glycerol-3-phosphate 3-phosphatidyltransferase, mitochondrial (Pgs1, Q8BHF7); CDP-diacylglycerol--glycerol-3-phosphate 3-phosphatidyltransferase, mitochondrial (Pgs1, Q8R4R7); Phosphatidylglycerophosphatase and protein-tyrosine phosphatase 1 (Ptpmt1, Q66GT5); Phosphatidylglycerophosphatase and protein-tyrosine phosphatase 1 (Ptpmt1, Q9D622); Glycerol-3-phosphate acyltransferase; Cardiolipin synthase

Genes in the diagram
Gpam, Crls1

Metabolites
CDP-DG(15:0/15:0); Coenzyme A; Cytidine monophosphate; Cytidine triphosphate; Dihydroxyacetone phosphate; Glycerol 3-phosphate; Hydrogen Ion; LysoPA(15:0/0:0); NAD; NADH; Oleoyl-CoA; PA(15:0/15:0); PG(16:0/16:0); PGP(15:0/15:0); Phosphate; Pyrophosphate; Tetradecanoyl-CoA ; Water

References
PMID 3027100, PMID 3755721, PMID 3015943, PMID 1721057, PMID 16682971, PMID 16141072